One subsystem of AGORA2 Roseburia hominis A2 183, a genome-scale metabolic model of Roseburia hominis A2 183, version 2.01: 13 reactions.

1. Chorismate pyruvate lyase, EC 4.1.3.40
   chorismate => 4-hydroxybenzoate + Pyruvate  (cytosol)

2. Hydroxybenzoate octaprenyltransferase, EC 2.5.1.39
   4-hydroxybenzoate + all-trans-Octaprenyl diphosphate => 3-Octaprenyl-4-hydroxybenzoate + Diphosphate  (cytosol)

3. Octaprenyl-hydroxybenzoate decarboxylase, EC 4.1.1.-
   3-Octaprenyl-4-hydroxybenzoate + H+ => 2-Octaprenylphenol + CO2  (cytosol)

4. 2-Octaprenylphenol hydroxylase (anaerobic)
   2-Octaprenylphenol + 2 ATP + 3 H2O + NAD+ => 2-Octaprenyl-6-hydroxyphenol + 2 ADP + 3 H+ + NADH + 2 phosphate  (cytosol)

5. 2-octaprenyl-6-hydroxyphenol methylase, EC 2.1.1.222, 2.1.1.64
   2-Octaprenyl-6-hydroxyphenol + S-Adenosyl-L-methionine => 2-Octaprenyl-6-methoxyphenol + S-Adenosyl-L-homocysteine + H+  (cytosol)

6. 2-octaprenyl-6-methoxyphenol hydroxylase (anaerobic), EC 1.14.13.-
   2-Octaprenyl-6-methoxyphenol + 2 ATP + 3 H2O + NAD+ => 2-Octaprenyl-6-methoxy-1,4-benzoquinol + 2 ADP + 3 H+ + NADH + 2 phosphate  (cytosol)

7. 2-Octaprenyl-6-methoxy-benzoquinol methylase, EC 2.1.1.201
   2-Octaprenyl-6-methoxy-1,4-benzoquinol + S-Adenosyl-L-methionine => 2-Octaprenyl-3-methyl-6-methoxy- 1,4-benzoquinol + S-Adenosyl-L-homocysteine + H+  (cytosol)

8. 2-Octaprenyl-3-methyl-6-methoxy-1,4-benzoquinol hydroxylase (anaerobic), EC 1.14.13.-
   2-Octaprenyl-3-methyl-6-methoxy- 1,4-benzoquinol + 2 ATP + 3 H2O + NAD+ => 2-Octaprenyl-3-methyl-5-hydroxy-6-methoxy-1,4-benzoquinol + 2 ADP + 3 H+ + NADH + 2 phosphate  (cytosol)

9. 3-Dimethylubiquinonol 3-methyltransferase, EC 2.1.1.64
   2-Octaprenyl-3-methyl-5-hydroxy-6-methoxy-1,4-benzoquinol + S-Adenosyl-L-methionine => S-Adenosyl-L-homocysteine + H+ + Ubiquinol-8  (cytosol)

10. S-adenosylmethione:2-demthylmenaquinone methyltransferase (menaquinone 7), reversed, EC 2.1.1.163
   S-Adenosyl-L-homocysteine + H+ + Menaquinone 7 => 2-Demethylmenaquinone 7 + S-Adenosyl-L-methionine  (cytosol)

11. 1,4-dihydroxy-2-naphthoate polyprenyltransferase, EC 2.5.1.74
   2-Demethylmenaquinone 7 + CO2 + NADH + Diphosphate => 1,4-Dihydroxy-2-naphthoate + all-trans-Heptaprenyl diphosphate + NAD+  (cytosol)

12. 1,4-dihydroxy-2-naphthoate octaprenyltransferase, EC 2.5.1.74
   1,4-Dihydroxy-2-naphthoate + H+ + all-trans-Octaprenyl diphosphate => 2-Demethylmenaquinol 8 + CO2 + Diphosphate  (cytosol)

13. S-adenosylmethione:2-demthylmenaquinole methyltransferase (menaquinone 8), EC 2.1.1.163
   2-Demethylmenaquinol 8 + S-Adenosyl-L-methionine => S-Adenosyl-L-homocysteine + H+ + Menaquinol 8  (cytosol)

Subsystem: Ubiquinone and other terpenoid-quinone biosynthesis